A KEGG organism pathway
Organism: Sphingobium sp. WTD-1 (Prokaryotes > Bacteria > Alphaproteobacteria > Sphingobium)
The steps and any description are KEGG's general ones. This genome's genes are matched to them by orthology.
Only part of this genome's gene assignments is listed here.

[Reactions]
* 2-Oxo-2,3-dihydrofuran-5-acetate => 3-Oxoadipate. 2-Oxo-2,3-dihydrofuran-5-acetate + H2O <=> 3-Oxoadipate (R02991, EC 3.1.1.24). Catalysed by 3-oxoadipate enol-lactonase / 4-carboxymuconolactone decarboxylase: pcaD (N6H05_08280).
* 2-Hydroxy-2,4-pentadienoate => 4-Hydroxy-2-oxopentanoate. 2-Hydroxy-2,4-pentadienoate + H2O <=> 4-Hydroxy-2-oxopentanoate (R02601, EC 4.2.1.80). Catalysed by 2-keto-4-pentenoate hydratase: N6H05_19075.
* 3-Oxoadipyl-CoA => Succinyl-CoA + Acetyl-CoA. Succinyl-CoA + Acetyl-CoA <=> CoA + 3-Oxoadipyl-CoA (R00829, EC 2.3.1.16, 2.3.1.174). Catalysed by acetyl-CoA acyltransferase: N6H05_26185, N6H05_05180, N6H05_16930, N6H05_26345; 3-oxoadipyl-CoA thiolase: pcaF (N6H05_08180).
* 3,4-Dihydroxybenzoate => 3-Carboxy-cis,cis-muconate. 3,4-Dihydroxybenzoate + Oxygen <=> 3-Carboxy-cis,cis-muconate (R01631, EC 1.13.11.3). Catalysed by protocatechuate 3,4-dioxygenase, alpha subunit: pcaG (N6H05_08270); protocatechuate 3,4-dioxygenase, beta subunit: pcaH (N6H05_08265).
* 2-Carboxy-2,5-dihydro-5-oxofuran-2-acetate <=> 2-Oxo-2,3-dihydrofuran-5-acetate. 2-Carboxy-2,5-dihydro-5-oxofuran-2-acetate <=> 2-Oxo-2,3-dihydrofuran-5-acetate + CO2 (R03470, EC 4.1.1.44). Catalysed by 3-oxoadipate enol-lactonase / 4-carboxymuconolactone decarboxylase: pcaD.
* 3,4-Dihydroxybenzoate => 4-Carboxy-2-hydroxymuconate semialdehyde. 3,4-Dihydroxybenzoate + Oxygen <=> 4-Carboxy-2-hydroxymuconate semialdehyde (R01632, EC 1.13.11.8). Catalysed by protocatechuate 4,5-dioxygenase, alpha chain: ligA (N6H05_08815).
* Parapyruvate => Pyruvate. Parapyruvate <=> 2 Pyruvate (R00008, EC 4.1.3.17). Catalysed by 4-hydroxy-4-methyl-2-oxoglutarate aldolase: ligK (N6H05_08795).
* 4-Hydroxybenzoate <=> 3,4-Dihydroxybenzoate. 4-Hydroxybenzoate + Oxygen + NADPH + H+ <=> 3,4-Dihydroxybenzoate + NADP+ + H2O (R01298, EC 1.14.13.2). Catalysed by p-hydroxybenzoate 3-monooxygenase: pobA (N6H05_21885), pobA (N6H05_25985).
* 3-Hydroxypimeloyl-CoA => 3-Oxopimeloyl-CoA. 3-Hydroxypimeloyl-CoA + NAD+ <=> 3-Oxopimeloyl-CoA + NADH + H+ (R05305, EC 1.1.1.35). Catalysed by 3-hydroxyacyl-CoA dehydrogenase / enoyl-CoA hydratase / 3-hydroxybutyryl-CoA epimerase: N6H05_03030, N6H05_18380; 3-hydroxyacyl-CoA dehydrogenase: N6H05_26340.
* 3-Oxopimeloyl-CoA => Glutaryl-CoA. 3-Oxopimeloyl-CoA + CoA <=> Glutaryl-CoA + Acetyl-CoA (R05586, EC 2.3.1.16). Catalysed by acetyl-CoA acyltransferase: N6H05_26185, N6H05_05180, N6H05_16930, N6H05_26345.
* Crotonoyl-CoA => (S)-3-Hydroxybutanoyl-CoA. (S)-3-Hydroxybutanoyl-CoA <=> Crotonoyl-CoA + H2O (R03026, EC 4.2.1.17). Catalysed by enoyl-CoA hydratase: N6H05_05425, N6H05_18345, N6H05_20030; 3-hydroxyacyl-CoA dehydrogenase / enoyl-CoA hydratase / 3-hydroxybutyryl-CoA epimerase: N6H05_03030, N6H05_18380.
* Acetoacetyl-CoA => Acetyl-CoA. 2 Acetyl-CoA <=> CoA + Acetoacetyl-CoA (R00238, EC 2.3.1.16, 2.3.1.9). Catalysed by acetyl-CoA C-acetyltransferase: N6H05_03035, N6H05_05195, N6H05_05535, N6H05_16135, N6H05_16895, N6H05_17485, N6H05_18375, N6H05_20005, N6H05_26185, bktB (N6H05_26205); acetyl-CoA acyltransferase: N6H05_26185, N6H05_05180, N6H05_16930, N6H05_26345.
* 4-Carboxy-4-hydroxy-2-oxoadipate <=> Oxaloacetate + Pyruvate (R00350, EC 4.1.3.17). Catalysed by 4-hydroxy-4-methyl-2-oxoglutarate aldolase: ligK.

The pathway described above: Benzoate degradation - Sphingobium sp. WTD-1
KEGG pathway spwt00362
Class: Metabolism > Xenobiotics biodegradation and metabolism
